One subsystem of Path2Models BMID000000140359, a genome-scale metabolic model of Clostridium botulinum (strain Hall / ATCC 3502 / NCTC 13319 / Type A): 98 reactions and 104 genes.
The model assigns no subsystems; reactions are grouped by the KEGG pathway of their KEGG reaction, so a group may be only a fragment of its pathway. Arrows are two-way because the pipeline did not curate directions.

1. ATP:pyruvate 2-O-phosphotransferase, EC 2.7.1.40
   pyruvate + ATP <-> H(+) + ADP + phosphoenolpyruvate  (intracellular)
   Genes: CLC_3315 or CLC_2454 or MetaCyc_GIWX_3262_MONOMER

2. GTP:pyruvate 2-O-phosphotransferase, EC 2.7.1.40
   H(+) + pyruvate + GTP <-> H(+) + GDP(2-) + phosphoenolpyruvate  (intracellular)
   Genes: CLC_3315

3. 2'-Deoxyguanosine 5'-diphosphate:oxidized-thioredoxin 2'-oxidoreductase, EC 1.17.4.1
   thioredoxin + GDP(2-) <-> thioredoxin disulfide + H2O + dGDP  (intracellular)
   Genes: CLC_2689

4. ATP:dGMP phosphotransferase, EC 2.7.4.12, 2.7.4.8
   dGDP + ADP <-> ATP + dGMP(2-)  (intracellular)
   Genes: CLC_2369

5. 2'-Deoxyguanosine 5'-monophosphate phosphohydrolase, EC 3.1.3.2, 3.1.3.31, 3.1.3.5, 3.1.3.6, 3.6.1.11
   H2O + dGMP(2-) <-> 2'-deoxyguanosine + phosphate  (intracellular)
   Genes: CLC_0289

6. Deoxyguanosine:orthophosphate ribosyltransferase, EC 2.4.2.1, 2.4.2.4
   guanine + 2-deoxy-alpha-D-ribose 1-phosphate(2-) <-> 2'-deoxyguanosine + phosphate  (intracellular)
   Genes: CLC_1807 or MetaCyc_GIWX_1775_MONOMER

7. dGTP triphosphohydrolase, EC 3.1.5.1
   H2O + dGTP(3-) <-> H(+) + triphosphate(4-) + 2'-deoxyguanosine  (intracellular)
   Genes: CLC_2835

8. ATP:deoxyguanosine 5'-phosphotransferase, EC 2.7.1.113, 2.7.1.74
   H(+) + dGMP(2-) + ADP <-> ATP + 2'-deoxyguanosine  (intracellular)
   Genes: CLC_0289

9. 2'-Deoxyguanosine 5'-triphosphate diphosphohydrolase, EC 3.5.4.25, 3.6.1.-, 3.6.1.19, 3.6.1.23, 3.6.1.55, 3.6.1.56
   H2O + dGTP(3-) <-> H(+) + diphosphate(3-) + dGMP(2-)  (intracellular)
   Genes: CLC_3204

10. 5-phosphoribosylamine:diphosphate phospho-alpha-D-ribosyltransferase (glutamate-amidating), EC 2.4.2.14
   H2O + L-glutamine zwitterion + 5-phosphoribosyl diphosphate <-> diphosphate(3-) + 5-phosphonato-D-ribosylaminium(1-) + L-glutamate  (intracellular)
   Genes: CLC_2774 or CLC_2808 or MetaCyc_GIWX_2737_MONOMER or MetaCyc_GIWX_2771_MONOMER

11. Xanthosine-5'-phosphate:L-glutamine amido-ligase (AMP-forming), EC 6.3.4.1, 6.3.5.2
   H2O + 5'-xanthylate(2-) + ATP + L-glutamine zwitterion <-> 2 H(+) + diphosphate(3-) + GMP(3-) + AMP + L-glutamate  (intracellular)
   Genes: CLC_3237 or MetaCyc_GIWX_3185_MONOMER

12. 5'-Phosphoribosylformylglycinamide:L-glutamine amido-ligase (ADP-forming), EC 6.3.5.3
   H2O + ATP + L-glutamine zwitterion + N(2)-formyl-N(1)-(5-phospho-D-ribosyl)glycinamide(2-) <-> H(+) + 2-(Formamido)-N1-(5-prime-phosphoribosyl)acetamidine + ADP + L-glutamate + phosphate  (intracellular)
   Genes: CLC_2452 or MetaCyc_GIWX_2415_MONOMER

13. 2-(Formamido)-N1-(5-phosphoribosyl)acetamidine cyclo-ligase (ADP-forming), EC 6.3.3.1
   H(+) + ATP + 2-(Formamido)-N1-(5-prime-phosphoribosyl)acetamidine <-> H(+) + 5-amino-1-(5-phosphonato-D-ribosyl)imidazol-3-ium + ADP + phosphate  (intracellular)
   Genes: CLC_2773 or MetaCyc_GIWX_2736_MONOMER

14. 1-(5-phospho-D-ribosyl)-5-amino-4-imidazolecarboxylate carboxy-lyase, EC 4.1.1.21
   2 H(+) + 5-amino-1-(5-phosphonato-D-ribosyl)imidazole-4-carboxylate <-> CO(2) + 5-amino-1-(5-phosphonato-D-ribosyl)imidazol-3-ium  (intracellular)
   Genes: MetaCyc_GIWX_2739_MONOMER

15. 5-amino-1-(5-phospho-D-ribosyl)imidazole:carbon-dioxide ligase (ADP-forming), EC 6.3.4.18
   2 H(+) + 5-carboxylatoamino-1-(5-O-phosphonato-D-ribosyl)imidazole(3-) + ADP + phosphate <-> ATP + 5-amino-1-(5-phosphonato-D-ribosyl)imidazol-3-ium + bicarbonate  (intracellular)

16. ATP:carbamate phosphotransferase, EC 2.7.2.2
   2 H(+) + carbamoyl phosphate(2-) + ADP <-> CO(2) + NH4(+) + ATP  (intracellular)
   Genes: CLC_2466 or MetaCyc_GIWX_2429_MONOMER

17. R04732, EC 4.1.1.-
   H(+) + CO(2) + 4-aminoimidazole <-> H(+) + 5-Amino-4-imidazole carboxylate  (intracellular)

18. R04857, EC 3.5.3.-
   H(+) + H(+) + H2O + 4-ureido-5-imidazole carboxylate <-> CO(2) + NH4(+) + 5-Amino-4-imidazole carboxylate  (intracellular)

19. allantoate amidinohydrolase (decarboxylating), EC 3.5.3.9
   2 H(+) + H2O + allantoate <-> CO(2) + NH4(+) + (S)-2-ureidoglycine  (intracellular)
   Genes: MetaCyc_GIWX_656_MONOMER

20. Ureidoglycine aminohydrolase, EC 3.5.3.-, 3.5.3.9
   H2O + (S)-2-ureidoglycine <-> NH4(+) + (-)-ureidoglycolate  (intracellular)

21. Deoxyadenosine aminohydrolase, EC 3.5.4.17, 3.5.4.4
   H(+) + H2O + 2'-deoxyadenosine <-> NH4(+) + 2'-deoxyinosine  (intracellular)
   Genes: CLC_1043 or MetaCyc_GIWX_1013_MONOMER

22. Deoxyinosine:orthophosphate ribosyltransferase, EC 2.4.2.1, 2.4.2.4
   hypoxanthine + 2-deoxy-alpha-D-ribose 1-phosphate(2-) <-> phosphate + 2'-deoxyinosine  (intracellular)
   Genes: CLC_1807 or MetaCyc_GIWX_1775_MONOMER

23. Adenosine aminohydrolase, EC 3.5.4.4
   H(+) + H2O + adenosine <-> NH4(+) + inosine  (intracellular)
   Genes: CLC_1043 or MetaCyc_GIWX_1013_MONOMER

24. Inosine 5'-monophosphate phosphohydrolase, EC 3.1.3.1, 3.1.3.31, 3.1.3.5
   inosine + phosphate <-> IMP(2-) + H2O  (intracellular)
   Genes: CLC_0289

25. IMP:L-aspartate ligase (GDP-forming), EC 6.3.4.4
   H(+) + IMP(2-) + L-aspartate(1-) + GTP <-> 2 H(+) + GDP(2-) + N(6)-(1,2-dicarboxylatoethyl)-AMP(4-) + phosphate  (intracellular)
   Genes: CLC_3615 or MetaCyc_GIWX_3537_MONOMER

26. N6-(1,2-dicarboxyethyl)AMP AMP-lyase (fumarate-forming), EC 4.3.2.2
   AMP + fumarate(2-) <-> N(6)-(1,2-dicarboxylatoethyl)-AMP(4-)  (intracellular)
   Genes: CLC_2242 or MetaCyc_GIWX_2208_MONOMER

27. ATP:GMP phosphotransferase, EC 2.7.4.8
   H(+) + GMP(3-) + ATP <-> GDP(2-) + ADP  (intracellular)
   Genes: CLC_2369 or MetaCyc_GIWX_2333_MONOMER

28. polyribonucleotide:phosphate guanylyltransferase, EC 2.7.7.8
   A 3'-phosphopolynucleotide + phosphate <-> GDP(2-) + A 3'-phosphopolynucleotide  (intracellular)
   Genes: CLC_2259

29. polyribonucleotide:phosphate adenylyltransferase, EC 2.7.7.8
   A 3'-phosphopolynucleotide + phosphate <-> A 3'-phosphopolynucleotide + ADP  (intracellular)
   Genes: CLC_2259

30. ATP:polynucleotide adenylyltransferase, EC 2.7.7.19, 2.7.7.48, 2.7.7.6
   ATP + A 3'-phosphopolynucleotide <-> diphosphate(3-) + A 3'-phosphopolynucleotide  (intracellular)
   Genes: CLC_2368 or CLC_3396 or CLC_3432 or CLC_3433

31. GTP:RNA guanylyltransferase (DNA-directed), EC 2.7.7.48, 2.7.7.6
   A 3'-phosphopolynucleotide + GTP <-> diphosphate(3-) + A 3'-phosphopolynucleotide  (intracellular)
   Genes: CLC_2368 or CLC_3396 or CLC_3432 or CLC_3433

32. ATP diphosphate-lyase (cyclizing; 3',5'-cyclic-AMP-forming), EC 4.6.1.1
   ATP <-> diphosphate(3-) + 3',5'-cyclic AMP(1-)  (intracellular)
   Genes: CLC_0247 or MetaCyc_GIWX_223_MONOMER

33. Deoxyadenosine 5'-triphosphate:DNA deoxynucleotidyltransferase (DNA-directed), EC 2.7.7.7
   diphosphate(3-) + DNA <-> dATP + DNA  (intracellular)
   Genes: CLC_0002 or CLC_0051 or CLC_0104 or CLC_0314 or CLC_2270 or CLC_2864 or CLC_2911 or CLC_3317

34. 2'-Deoxyadenosine 5'-triphosphate:oxydized-thioredoxin 2'-oxidoreductase, EC 1.17.4.2
   thioredoxin + ATP <-> thioredoxin disulfide + H2O + dATP  (intracellular)
   Genes: CLC_0141

35. dATP:pyruvate 2-O-phosphotransferase, EC 2.7.1.40
   pyruvate + dATP <-> H(+) + dADP + phosphoenolpyruvate  (intracellular)
   Genes: CLC_3315

36. 2'-Deoxyadenosine 5'-diphosphate:oxidized-thioredoxin 2'-oxidoreductase, EC 1.17.4.1
   thioredoxin + ADP <-> thioredoxin disulfide + H2O + dADP  (intracellular)
   Genes: CLC_2689 or MetaCyc_GIWX_2653_MONOMER

37. ATP:dAMP phosphotransferase, EC 2.7.4.11, 2.7.4.3
   dADP + ADP <-> ATP + dAMP  (intracellular)
   Genes: CLC_3404

38. 2'-Deoxyadenosine 5'-monophosphate phosphohydrolase, EC 3.1.3.5
   H2O + dAMP <-> 2'-deoxyadenosine + phosphate  (intracellular)
   Genes: CLC_0289

39. Deoxyadenosine:orthophosphate ribosyltransferase, EC 2.4.2.1, 2.4.2.4
   adenine + 2-deoxy-alpha-D-ribose 1-phosphate(2-) <-> 2'-deoxyadenosine + phosphate  (intracellular)
   Genes: CLC_1807

40. ATP:deoxyadenosine 5'-phosphotransferase, EC 2.7.1.74, 2.7.1.76
   H(+) + dAMP + ADP <-> ATP + 2'-deoxyadenosine  (intracellular)
   Genes: CLC_0289

41. ATP:dADP phosphotransferase, EC 2.7.4.6
   ATP + dADP <-> dATP + ADP  (intracellular)
   Genes: CLC_3315

42. 2'-Deoxyguanosine 5'-triphosphate:oxydized-thioredoxin 2'-oxidoreductase, EC 1.17.4.2
   thioredoxin + GTP <-> thioredoxin disulfide + H2O + dGTP(3-)  (intracellular)
   Genes: CLC_0141

43. Deoxyguanosine 5'-triphosphate:DNA deoxynucleotidyltransferase (DNA-directed), EC 2.7.7.7
   diphosphate(3-) + DNA <-> dGTP(3-) + DNA  (intracellular)
   Genes: CLC_0002 or CLC_0051 or CLC_0104 or CLC_0314 or CLC_2270 or CLC_2864 or CLC_2911 or CLC_3317

44. dGTP:pyruvate 2-O-phosphotransferase, EC 2.7.1.40
   pyruvate + dGTP(3-) <-> H(+) + dGDP + phosphoenolpyruvate  (intracellular)
   Genes: CLC_3315

45. ATP:dGDP phosphotransferase, EC 2.7.4.6
   H(+) + ATP + dGDP <-> dGTP(3-) + ADP  (intracellular)
   Genes: CLC_3315

46. AMP:diphosphate phospho-D-ribosyltransferase, EC 2.4.2.7, 2.4.2.8
   adenine + 5-phosphoribosyl diphosphate <-> diphosphate(3-) + AMP  (intracellular)
   Genes: CLC_1952 or CLC_2962 or MetaCyc_GIWX_1920_MONOMER or MetaCyc_GIWX_2925_MONOMER

47. Xanthosine-5'-phosphate:ammonia ligase (AMP-forming), EC 6.3.4.1, 6.3.5.2
   2 H(+) + diphosphate(3-) + GMP(3-) + AMP <-> NH4(+) + 5'-xanthylate(2-) + ATP  (intracellular)
   Genes: CLC_3237 or MetaCyc_GIWX_3185_MONOMER

48. Adenine aminohydrolase, EC 3.5.4.2
   H(+) + adenine + H2O <-> NH4(+) + hypoxanthine  (intracellular)
   Genes: CLC_0353 or MetaCyc_GIWX_328_MONOMER

49. IMP:diphosphate phospho-D-ribosyltransferase, EC 2.4.2.8
   hypoxanthine + 5-phosphoribosyl diphosphate <-> diphosphate(3-) + IMP(2-)  (intracellular)
   Genes: CLC_2983 or CLC_3489 or MetaCyc_GIWX_2946_MONOMER or MetaCyc_GIWX_3430_MONOMER

50. IMP:NAD+ oxidoreductase, EC 1.1.1.205
   H(+) + NADH(2-) + 5'-xanthylate(2-) <-> IMP(2-) + H2O + NAD(+)  (intracellular)
   Genes: CLC_3238 or MetaCyc_GIWX_3186_MONOMER

51. Inosine 5'-triphosphate pyrophosphohydrolase, EC 3.6.1.-, 3.6.1.19, 3.6.1.8
   H2O + ITP(3-) <-> H(+) + diphosphate(3-) + IMP(2-)  (intracellular)
   Genes: CLC_3204

52. IMP 1,2-hydrolase (decyclizing), EC 2.1.2.3, 3.5.4.10
   IMP(2-) + H2O <-> 5-formamido-1-(5-phospho-D-ribosyl)imidazole-4-carboxamide(2-)  (intracellular)
   Genes: CLC_2771 or MetaCyc_GIWX_2734_MONOMER

53. 10-Formyltetrahydrofolate:5'-phosphoribosyl-5-amino-4-imidazolecarboxamide formyltransferase, EC 2.1.2.3
   10-formyltetrahydrofolate(2-) + 5-amino-1-(5-phospho-D-ribosyl)imidazole-4-carboxamide(2-) <-> 5-formamido-1-(5-phospho-D-ribosyl)imidazole-4-carboxamide(2-) + (6S)-5,6,7,8-tetrahydrofolate  (intracellular)
   Genes: CLC_2771 or CLC_2772 or CLC_3487 or MetaCyc_GIWX_2734_MONOMER

54. 5-formaminoimidazole-4-carboxamide-1-beta-D-ribofuranosyl 5'-monophosphate synthetase, EC 6.3.4.-
   ATP + 5-amino-1-(5-phospho-D-ribosyl)imidazole-4-carboxamide(2-) + formate <-> 5-formamido-1-(5-phospho-D-ribosyl)imidazole-4-carboxamide(2-) + ADP + phosphate  (intracellular)
   Genes: CLC_2771

55. 10-Formyltetrahydrofolate:5'-phosphoribosylglycinamide formyltransferase, EC 2.1.2.2
   H(+) + N(2)-formyl-N(1)-(5-phospho-D-ribosyl)glycinamide(2-) + (6S)-5,6,7,8-tetrahydrofolate <-> 10-formyltetrahydrofolate(2-) + N(1)-(5-phospho-D-ribosyl)glycinamide(1-)  (intracellular)
   Genes: CLC_2772 or CLC_2771 or CLC_3487 or MetaCyc_GIWX_2735_MONOMER

56. 5-Phospho-D-ribosylamine:glycine ligase (ADP-forming), EC 6.3.4.13
   H(+) + N(1)-(5-phospho-D-ribosyl)glycinamide(1-) + ADP + phosphate <-> glycine + ATP + 5-phosphonato-D-ribosylaminium(1-)  (intracellular)
   Genes: CLC_2770 or MetaCyc_GIWX_2733_MONOMER

57. 5-Formiminotetrahydrofolate:glycine N-formiminotransferase, EC 2.1.2.4
   glycine + 5-formimidoyltetrahydrofolate(2-) <-> N-formimidoylglycine zwitterion + (6S)-5,6,7,8-tetrahydrofolate  (intracellular)
   Genes: MetaCyc_GIWX_2979_MONOMER

58. 5'-Inosinate phosphoribohydrolase, EC 3.2.2.12
   hypoxanthine + D-ribose 5-phosphate <-> IMP(2-) + H2O  (intracellular)
   Genes: CLC_2983 or CLC_3489

59. XMP:pyrophosphate phosphoribosyltransferase, EC 2.4.2.22, 2.4.2.8
   9H-xanthine + 5-phosphoribosyl diphosphate <-> diphosphate(3-) + 5'-xanthylate(2-)  (intracellular)
   Genes: CLC_2983 or CLC_3489 or CLC_0375 or CLC_1188 or MetaCyc_GIWX_350_MONOMER or MetaCyc_GIWX_1158_MONOMER

60. GMP:diphosphate 5-phospho-alpha-D-ribosyltransferase, EC 2.4.2.22, 2.4.2.7, 2.4.2.8
   guanine + 5-phosphoribosyl diphosphate <-> diphosphate(3-) + GMP(3-)  (intracellular)
   Genes: CLC_2983 or CLC_3489 or CLC_0375 or CLC_1188 or CLC_1952 or CLC_2962 or MetaCyc_GIWX_2946_MONOMER or MetaCyc_GIWX_3430_MONOMER

61. Guanosine 5'-monophosphate phosphohydrolase, EC 3.1.3.1, 3.1.3.2, 3.1.3.25, 3.1.3.31, 3.1.3.5, 3.1.3.6, 3.6.1.11
   guanosine + phosphate <-> GMP(3-) + H2O  (intracellular)
   Genes: CLC_0289 or MetaCyc_GIWX_265_MONOMER

62. GTP diphosphohydrolase (diphosphate-forming), EC 3.5.4.25, 3.6.1.19, 3.6.1.55, 3.6.1.8, 3.6.1.9
   H2O + GTP <-> H(+) + diphosphate(3-) + GMP(3-)  (intracellular)
   Genes: CLC_3204

63. XTP pyrophosphohydrolase, EC 3.6.1.-, 3.6.1.19
   H(+) + diphosphate(3-) + 5'-xanthylate(2-) <-> XTP(3-) + H2O  (intracellular)
   Genes: CLC_3204

64. 2'-Deoxyinosine-5'-triphosphate pyrophosphohydrolase, EC 3.6.1.-, 3.6.1.19
   dITP + H2O <-> H(+) + diphosphate(3-) + dIMP  (intracellular)
   Genes: CLC_3204

65. GTP diphosphate-lyase (cyclizing; 3',5'-cyclic-GMP-forming), EC 4.6.1.1, 4.6.1.2
   diphosphate(3-) + 3',5'-cyclic GMP(1-) <-> GTP  (intracellular)
   Genes: CLC_0247

66. 1-(5'-Phosphoribosyl)-5-amino-4-imidazolecarboxamide:pyrophosphate phosphoribosyltransferase, EC 2.4.2.7
   5-phosphoribosyl diphosphate + 5-amino-4-imidazolecarboxyamide <-> diphosphate(3-) + 5-amino-1-(5-phospho-D-ribosyl)imidazole-4-carboxamide(2-)  (intracellular)
   Genes: CLC_1952 or CLC_2962

67. 1-(5'-Phosphoribosyl)-5-amino-4-(N-succinocarboxamide)-imidazole AMP-lyase, EC 4.3.2.2
   (2S)-2-[5-amino-1-(5-O-phosphonato-beta-D-ribosyl)imidazole-4-carboxamido]succinate <-> 5-amino-1-(5-phospho-D-ribosyl)imidazole-4-carboxamide(2-) + fumarate(2-)  (intracellular)
   Genes: CLC_2242 or MetaCyc_GIWX_2208_MONOMER

68. guanosine-3',5'-bis(diphosphate) 3'-diphosphohydrolase, EC 3.1.7.2
   H(+) + guanosine 3',5'-bis(diphosphate) + H2O <-> diphosphate(3-) + GDP(2-)  (intracellular)
   Genes: MetaCyc_GIWX_2924_MONOMER

69. ATP:GDP phosphotransferase, EC 2.7.4.6, 2.7.4.8
   H(+) + GTP + ADP <-> ATP + GDP(2-)  (intracellular)
   Genes: CLC_3315

70. GTP phosphohydrolase, EC 3.6.1.15, 3.6.1.3, 3.6.1.5, 3.6.5.-, 3.6.5.1, 3.6.5.2, 3.6.5.3, 3.6.5.4, 3.6.5.5, 3.6.5.6, 3.6.5.n1
   H(+) + H2O + GTP <-> H(+) + GDP(2-) + phosphate  (intracellular)
   Genes: MetaCyc_GIWX_2846_MONOMER

71. ATP:sulfate adenylyltransferase, EC 2.7.7.4
   H(+) + ATP + sulfate <-> diphosphate(3-) + adenosine 5'-phosphosulfate  (intracellular)

72. Xanthosine 5'-phosphate phosphohydrolase, EC 3.1.3.5
   H2O + 5'-xanthylate(2-) <-> xanthosine + phosphate  (intracellular)
   Genes: CLC_0289

73. Xanthosine:orthophosphate ribosyltransferase, EC 2.4.2.-, 2.4.2.1
   9H-xanthine + alpha-D-ribose 1-phosphate(2-) <-> xanthosine + phosphate  (intracellular)
   Genes: CLC_1807 or MetaCyc_GIWX_1775_MONOMER

74. hypoxanthine:NAD+ oxidoreductase, EC 1.1.1.204, 1.17.1.4
   H2O + hypoxanthine + NAD(+) <-> H(+) + NADH(2-) + 9H-xanthine  (intracellular)
   Genes: CLC_1323 or CLC_1324 or MetaCyc_GIWX_1293_MONOMER or MetaCyc_GIWX_1294_MONOMER

75. xanthine:NAD+ oxidoreductase, EC 1.1.1.204, 1.17.1.4
   H(+) + NADH(2-) + 7,9-dihydro-1H-purine-2,6,8(3H)-trione <-> 9H-xanthine + H2O + NAD(+)  (intracellular)
   Genes: CLC_1323 or CLC_1324

76. Hypoxanthine:oxygen oxidoreductase, EC 1.17.1.4, 1.17.3.2, 1.2.3.11
   H2O + hypoxanthine + dioxygen <-> 9H-xanthine + hydrogen peroxide  (intracellular)
   Genes: CLC_1323 or CLC_1324

77. Xanthine:oxygen oxidoreductase, EC 1.17.3.2
   hydrogen peroxide + 7,9-dihydro-1H-purine-2,6,8(3H)-trione <-> 9H-xanthine + H2O + dioxygen  (intracellular)
   Genes: CLC_1323 or CLC_1324

78. R02141, EC 3.5.2.-
   H(+) + 4-ureido-5-imidazole carboxylate <-> 9H-xanthine + H2O  (intracellular)

79. Guanine aminohydrolase, EC 3.5.4.3
   H(+) + H2O + guanine <-> NH4(+) + 9H-xanthine  (intracellular)
   Genes: MetaCyc_GIWX_1296_MONOMER

80. inosine:phosphate alpha-D-ribosyltransferase, EC 2.4.2.1, 2.4.2.15, 2.4.2.44
   hypoxanthine + alpha-D-ribose 1-phosphate(2-) <-> inosine + phosphate  (intracellular)
   Genes: CLC_1807 or MetaCyc_GIWX_1775_MONOMER

81. (S)-Ureidoglycolate:NADP+ oxidoreductase, EC 1.1.1.154
   H(+) + oxalurate + NADPH <-> (-)-ureidoglycolate + NADP(+)  (intracellular)

82. ATP:D-ribose-5-phosphate diphosphotransferase, EC 2.7.6.1
   H(+) + AMP + 5-phosphoribosyl diphosphate <-> ATP + D-ribose 5-phosphate  (intracellular)
   Genes: CLC_3522 or MetaCyc_GIWX_3456_MONOMER

83. D-Ribose 1,5-phosphomutase, EC 5.4.2.2, 5.4.2.7
   alpha-D-ribose 1-phosphate(2-) <-> D-ribose 5-phosphate  (intracellular)
   Genes: CLC_3018

84. ADP-ribose ribophosphohydrolase, EC 3.6.1.-, 3.6.1.13, 3.6.1.21, 3.6.1.53
   H2O + ADP-D-ribose <-> 2 H(+) + AMP + D-ribose 5-phosphate  (intracellular)
   Genes: CLC_0548 or CLC_1811

85. 1-(5-Phosphoribosyl)-5-amino-4-carboxyimidazole:L-aspartate ligase (ADP-forming), EC 6.3.2.6
   H(+) + (2S)-2-[5-amino-1-(5-O-phosphonato-beta-D-ribosyl)imidazole-4-carboxamido]succinate + ADP + phosphate <-> ATP + L-aspartate(1-) + 5-amino-1-(5-phosphonato-D-ribosyl)imidazole-4-carboxylate  (intracellular)
   Genes: CLC_2775 or MetaCyc_GIWX_2738_MONOMER

86. 5-carboxyamino-1-(5-phospho-D-ribosyl)imidazole carboxymutase, EC 5.4.99.18
   5-amino-1-(5-phosphonato-D-ribosyl)imidazole-4-carboxylate <-> 5-carboxylatoamino-1-(5-O-phosphonato-D-ribosyl)imidazole(3-)  (intracellular)
   Genes: CLC_2776 or MetaCyc_GIWX_2739_MONOMER

87. ATP:AMP phosphotransferase, EC 2.7.4.3
   AMP + ATP <-> 2 ADP  (intracellular)
   Genes: CLC_3404 or MetaCyc_GIWX_3351_MONOMER

88. ATP phosphohydrolase, EC 3.6.3.6
   H2O + ATP <-> H(+) + ADP + phosphate  (intracellular)
   Genes: CLC_2791 or CLC_2496 or CLC_2497 or CLC_2498 or CLC_2499 or CLC_2500 or CLC_2501 or CLC_2502 or CLC_2503 or CLC_2504 or MetaCyc_GIWX_2473_MONOMER

89. ATP:ADP phosphatransferase, EC 2.4.2.12, 2.7.4.6, 3.6.4.10
   ATP + ADP <-> ATP + ADP  (intracellular)
   Genes: CLC_3315

90. ATP:adenosine 5'-phosphotransferase, EC 2.7.1.20, 2.7.1.74
   H(+) + AMP + ADP <-> adenosine + ATP  (intracellular)
   Genes: CLC_0289

91. Adenosine 5'-monophosphate phosphohydrolase, EC 3.1.3.1, 3.1.3.2, 3.1.3.31, 3.1.3.5, 3.1.3.6, 3.6.1.11, 3.6.1.5, 3.6.1.9
   adenosine + phosphate <-> AMP + H2O  (intracellular)
   Genes: CLC_0289 or MetaCyc_GIWX_265_MONOMER

92. Adenosine:phosphate alpha-D-ribosyltransferase, EC 2.4.2.1, 2.4.2.28
   adenosine + phosphate <-> adenine + alpha-D-ribose 1-phosphate(2-)  (intracellular)
   Genes: CLC_1807 or MetaCyc_GIWX_1775_MONOMER

93. Adenosine ribohydrolase, EC 3.2.2.1, 3.2.2.7, 3.2.2.8
   H2O + adenosine <-> adenine + beta-D-ribose  (intracellular)
   Genes: CLC_1807

94. guanosine:phosphate alpha-D-ribosyltransferase, EC 2.4.2.1, 2.4.2.15
   guanine + alpha-D-ribose 1-phosphate(2-) <-> guanosine + phosphate  (intracellular)
   Genes: CLC_1807 or MetaCyc_GIWX_1775_MONOMER

95. Allantoin amidohydrolase, EC 3.5.2.5
   H2O + Allantoin <-> H(+) + allantoate  (intracellular)
   Genes: MetaCyc_GIWX_2746_MONOMER

96. guanosine 3'-diphosphate 5'-triphosphate 5'-phosphohydrolase, EC 3.6.1.11, 3.6.1.40
   2 H(+) + guanosine 3',5'-bis(diphosphate) + phosphate <-> H(+) + guanosine 3'-diphosphate 5'-triphosphate + H2O  (intracellular)

97. ATP:GTP 3'-diphosphotransferase, EC 2.7.6.5
   H(+) + AMP + guanosine 3'-diphosphate 5'-triphosphate <-> ATP + GTP  (intracellular)
   Genes: CLC_0238 or CLC_2961 or MetaCyc_GIWX_2924_MONOMER

98. Carbamoyl-phosphate:oxamate carbamoyltransferase, EC 2.1.3.5
   oxalurate + phosphate <-> carbamoyl phosphate(2-) + oxamate  (intracellular)

Genes: CLC_3315, CLC_2454, MetaCyc_GIWX_3262_MONOMER, CLC_3522, MetaCyc_GIWX_3456_MONOMER, CLC_3018, CLC_2689, CLC_2774, CLC_2808, MetaCyc_GIWX_2737_MONOMER, MetaCyc_GIWX_2771_MONOMER, CLC_2770, MetaCyc_GIWX_2733_MONOMER, CLC_2772, CLC_2771, CLC_3487, MetaCyc_GIWX_2735_MONOMER, CLC_2773, MetaCyc_GIWX_2736_MONOMER, MetaCyc_GIWX_2734_MONOMER, CLC_2242, MetaCyc_GIWX_2208_MONOMER, CLC_2775, MetaCyc_GIWX_2738_MONOMER, CLC_2259, CLC_0247, MetaCyc_GIWX_223_MONOMER, CLC_2368, CLC_3396, CLC_3432, CLC_3433, CLC_0141, CLC_0002, CLC_0051, CLC_0104, CLC_0314, CLC_2270, CLC_2864, CLC_2911, CLC_3317, MetaCyc_GIWX_2653_MONOMER, CLC_3404, MetaCyc_GIWX_3351_MONOMER, CLC_3615, MetaCyc_GIWX_3537_MONOMER, CLC_0289, MetaCyc_GIWX_265_MONOMER, CLC_1952, CLC_2962, MetaCyc_GIWX_1920_MONOMER, MetaCyc_GIWX_2925_MONOMER, CLC_1043, MetaCyc_GIWX_1013_MONOMER, CLC_1807, MetaCyc_GIWX_1775_MONOMER, CLC_0353, MetaCyc_GIWX_328_MONOMER, CLC_3238, MetaCyc_GIWX_3186_MONOMER, CLC_3237, MetaCyc_GIWX_3185_MONOMER, CLC_2983, CLC_3489, MetaCyc_GIWX_2946_MONOMER, MetaCyc_GIWX_3430_MONOMER, CLC_0375, CLC_1188, MetaCyc_GIWX_350_MONOMER, MetaCyc_GIWX_1158_MONOMER, CLC_2369, MetaCyc_GIWX_2333_MONOMER, CLC_0238, CLC_2961, MetaCyc_GIWX_2924_MONOMER, CLC_1323, CLC_1324, MetaCyc_GIWX_1293_MONOMER, MetaCyc_GIWX_1294_MONOMER, CLC_2452, MetaCyc_GIWX_2415_MONOMER, CLC_3204, CLC_2835, CLC_0548, CLC_1811, CLC_2791, CLC_2496, CLC_2497, CLC_2498, CLC_2499, CLC_2500, CLC_2501, CLC_2502, CLC_2503, CLC_2504, MetaCyc_GIWX_2473_MONOMER, CLC_2466, MetaCyc_GIWX_2429_MONOMER, CLC_2776, MetaCyc_GIWX_2739_MONOMER, MetaCyc_GIWX_2746_MONOMER, MetaCyc_GIWX_2979_MONOMER, MetaCyc_GIWX_1296_MONOMER, MetaCyc_GIWX_656_MONOMER, MetaCyc_GIWX_2846_MONOMER

Subsystem: Purine metabolism